bin53.mdl (vicru93/Community-scale-metabolic-modelling-in-AD): Peptidoglycan biosynthesis
Organism: an organism or community that the file does not name
6 reactions and 9 genes.
The model file names no subsystems; reactions are grouped by the subsystem or pathway that their identifiers have in BiGG, VMH, KEGG or MetaCyc, so a group may be only a fragment of its pathway.

- ATP + Ala-Ala + UDP-N-acetylmuramoyl-L-alanyl-gamma-D-glutamyl-L-lysine => ADP + Phosphate + H+ + UDPMurAc(oyl-L-Ala-D-gamma-Glu-L-Lys-D-Ala-D-Ala) in the cytosol. UDP-N-acetylmuramoyl-L-alanyl-D-glutamyl-L-lysine:alanyl-D-alanine (EC 6.3.2.10), encoded by bin53.fa_assembly.RAST.CDS.128_mRNA and bin53.fa_assembly.RAST.CDS.128 and bin53.fa_assembly.RAST.CDS.1328. Rhea 16086; KEGG R04573.
- Undecaprenylphosphate + UDPMurAc(oyl-L-Ala-D-gamma-Glu-L-Lys-D-Ala-D-Ala) <=> UMP + MurAc(oyl-L-Ala-D-gamma-Glu-L-Lys-D-Ala-D-Ala)-diphospho- undecaprenol in the cytosol. UDPMurAc(oyl-L-Ala-D-gamma-Glu-L-Lys-D-Ala-D-Ala):undecaprenyl-phosphate phospho-N-acetylmuramoyl-pentapeptide-transferase (EC 2.7.8.13), encoded by bin53.fa_assembly.RAST.CDS.76_mRNA and bin53.fa_assembly.RAST.CDS.76. KEGG R05629; MetaNetX MNXR132731, MNXR109724.
- Undecaprenylphosphate + UDP-N-acetylmuramoyl-L-alanyl-D-glutamyl-6-carboxy-L-lysyl-D-alanyl- D-alanine <=> UMP + Undecaprenyl-diphospho-N-acetylmuramoyl-L-alanyl-D-glutamyl-meso-2-6-diaminopimeloyl-D-alanyl-D-alanine in the cytosol. UDP-N-acetylmuramoyl-L-alanyl-gamma-D-glutamyl-meso-2,6-diaminopimeloyl-D-alanyl-D-alanine:undecaprenyl-phosphate phospho-N-acetylmuramoyl-pentapeptide-transferase (EC 2.7.8.13), encoded by bin53.fa_assembly.RAST.CDS.76_mRNA and bin53.fa_assembly.RAST.CDS.76. Rhea 28387, 28389; KEGG R05630; MetaNetX MNXR139385, MNXR142080.
- UDP-N-acetylglucosamine + Undecaprenyl-diphospho-N-acetylmuramoyl-L-alanyl-D-glutamyl-meso-2-6-diaminopimeloyl-D-alanyl-D-alanine <=> UDP + Undecaprenyl-diphospho-N-acetylmuramoyl--N-acetylglucosamine-L-ala-D-glu-meso-2-6-diaminopimeloyl-D-ala-D-ala in the cytosol. UDP-N-acetyl-D-glucosamine:undecaprenyl-diphospho-N-acetylmuramoyl-L-alanyl-gamma-D-glutamyl-meso-2,6-diaminopimeloyl-D-alanyl-D-alanine 4-beta-N-acetylglucosaminlytransferase (EC 2.4.1.227), encoded by bin53.fa_assembly.RAST.CDS.79_mRNA and bin53.fa_assembly.RAST.CDS.79. Rhea 31230; KEGG R05032; MetaNetX MNXR139325, MNXR105037.
- UDP-N-acetylglucosamine + MurAc(oyl-L-Ala-D-gamma-Glu-L-Lys-D-Ala-D-Ala)-diphospho- undecaprenol <=> UDP + Undecaprenyl-diphospho-N-acetylmuramoyl-(N-acetylglucosamine)-L-alanyl-gamma-D-glutamyl-L-lysyl-D-alanyl-D-alanine in the cytosol. UDP-N-acetyl-D-glucosamine:N-acetyl-alpha-D-muramyl(oyl-L-Ala-gamma-D-Glu-L-Lys-D-Ala-D-Ala)-diphosphoundecaprenol 4-beta-N-acetylglucosaminlytransferase (EC 2.4.1.227), encoded by bin53.fa_assembly.RAST.CDS.79_mRNA and bin53.fa_assembly.RAST.CDS.79. Rhea 23195; KEGG R05662; MetaNetX MNXR105036.
- H2O + Bactoprenyl diphosphate => Phosphate + 2 H+ + Undecaprenylphosphate in the cytosol. Undecaprenyl-diphosphate phosphohydrolase (EC 3.6.1.27), encoded by bin53.fa_assembly.RAST.CDS.1539_mRNA and bin53.fa_assembly.RAST.CDS.1539. Rhea 28097, 28095; KEGG R05627; MetaNetX MNXR134586, MNXR109723.

Genes: bin53.fa_assembly.RAST.CDS.79_mRNA, bin53.fa_assembly.RAST.CDS.79, bin53.fa_assembly.RAST.CDS.76_mRNA, bin53.fa_assembly.RAST.CDS.76, bin53.fa_assembly.RAST.CDS.128_mRNA, bin53.fa_assembly.RAST.CDS.128, bin53.fa_assembly.RAST.CDS.1328, bin53.fa_assembly.RAST.CDS.1539_mRNA, bin53.fa_assembly.RAST.CDS.1539